Lactobacillus reuteri strain I49 (Tjmoutinho/Lactobacillus), a genome-scale metabolic model of Limosilactobacillus reuteri: subsystems with one or two reactions
The model file names no subsystems; reactions are grouped by the subsystem or pathway that their identifiers have in BiGG, VMH, KEGG or MetaCyc, so a group may be only a fragment of its pathway.

Sphingolipid metabolism
- H2O + LacCer <-> Galactose + Glucocerebroside in the cytosol. beta-D-Galactosyl-1,4-beta-D-glucosylceramide galactohydrolase (EC 3.2.1.23), encoded by 1598_._349_._peg_._1919.
- H2O + LacCer <-> beta D-Galactose + Glucocerebroside in the cytosol. beta-D-Galactosyl-1,4-beta-D-glucosylceramide galactohydrolase (EC 3.2.1.23), encoded by 1598_._349_._peg_._1919.

Biosynthesis of siderophore group nonribosomal peptides
- H2O + Isochorismate -> Pyruvate + 2,3-Dihydroxy-2,3-dihydrobenzoate in the cytosol. Isochorismate pyruvate-hydrolase (EC 3.3.2.1), encoded by 1598_._349_._peg_._1623.

Benzoate degradation
- NADP + (S)-3-Hydroxybutyryl-CoA <-> NADPH + H+ + Acetoacetyl-CoA in the cytosol. (S)-3-Hydroxybutanoyl-CoA:NADP+ oxidoreductase (EC 1.1.1.157), encoded by 1598_._349_._peg_._962 or 1598_._349_._peg_._962.
- H+ + 4-Carboxymuconolactone -> CO2 + 3-oxoadipate-enol-lactone in the cytosol. 4-Carboxymuconolactone carboxy-lyase (EC 4.1.1.44), encoded by 1598_._349_._peg_._1137.

Limonene and pinene degradation
- H2O + NAD + trans-2-Methyl-5-isopropylhexa-2,5-dienal <-> NADH + 2 H+ + trans-2-Methyl-5-isopropylhexa-2,5-dienoic acid in the cytosol. trans-2-Methyl-5-isopropylhexa-2,5-dienal dehydrogenase (EC 1.2.1.-), encoded by 1598_._349_._peg_._416.
- H2O + NAD + cis-2-Methyl-5-isopropylhexa-2,5-dienal <-> NADH + 2 H+ + cis-2-Methyl-5-isopropylhexa-2,5-dienoic acid in the cytosol. cis-2-Methyl-5-isopropylhexa-2,5-dienal dehydrogenase (EC 1.2.1.-), encoded by 1598_._349_._peg_._416.

S-adenosyl-L-methionine cycle I
- S-Ribosylhomocysteine -> Homocysteine + 4-5-dihydroxy-2-3-pentanedione in the cytosol. S-ribosylhomocysteine lyase (EC 4.4.1.21), encoded by 1598_._349_._peg_._1449.

Methane metabolism
- ATP + D-fructose-6-phosphate <-> ADP + H+ + D-fructose-1,6-bisphosphate in the cytosol. ATP:D-fructose-6-phosphate 1-phosphotransferase (EC 2.7.1.11), encoded by 1598_._349_._peg_._1557 or 1598_._349_._peg_._1758.
- D-fructose-1,6-bisphosphate <-> Glycerone-phosphate + Glyceraldehyde3-phosphate in the cytosol. D-fructose-1,6-bisphosphate D-glyceraldehyde-3-phosphate-lyase (glycerone-phosphate-forming) (EC 4.1.2.13), encoded by 1598_._349_._peg_._832.

Citrate cycle (TCA cycle)
- ATP + CoA + Citrate <-> ADP + Phosphate + Acetyl-CoA + Oxaloacetate in the cytosol. acetyl-CoA:oxaloacetate C-acetyltransferase [(pro-S)-carboxymethyl-forming, ADP-phosphorylating] (EC 2.3.3.8), encoded by 1598_._349_._peg_._111.
- L-Malate <-> H2O + Fumarate in the cytosol. (S)-malate hydro-lyase (fumarate-forming) (EC 4.2.1.2), encoded by 1598_._349_._peg_._1525.

(aminomethyl)phosphonate degradation
- H2O + PPi -> 2 Phosphate + H+ in the cytosol. diphosphate phosphohydrolase (EC 3.6.1.1), encoded by 1598_._349_._peg_._265.

Vitamin B6 metabolism
- H2O + NAD + D-Erythrose4-phosphate -> NADH + 2 H+ + 4-Phosphoerythronate in the cytosol. D-erythrose 4-phosphate:NAD+ oxidoreductase (EC 1.2.1.72), encoded by 1598_._349_._peg_._667.
- L-Glutamine + Glyceraldehyde3-phosphate + D-Ribulose5-phosphate -> 3 H2O + Phosphate + Pyridoxal phosphate + L-Glutamate + H+ in the cytosol. Pyridoxal 5-phosphate synthase, no gene assigned.

Phosphonate and phosphinate metabolism
- CTP + Ciliatine <-> PPi + H+ + CMPciliatine in the cytosol. CTP:ethanolamine-phosphate cytidylyltransferase (EC 2.7.7.14), encoded by 1598_._349_._peg_._1807.

Ascorbate and aldarate metabolism
- D-Mucic acid -> H2O + 5-Dehydro-4-deoxy-D-glucarate in the cytosol. galactarate hydro-lyase (5-dehydro-4-deoxy-D-glucarate-forming) (EC 4.2.1.42), encoded by 1598_._349_._peg_._1687 or 1598_._349_._peg_._17.
- Phosphate + H+ + GDP-L-galactose <-> GDP + L-Galactose 1-phosphate in the cytosol. rxn07493 (EC 2.7.7.-, 2.7.7.69), encoded by 1598_._349_._peg_._283.

Taurine and hypotaurine metabolism
- ATP + Acetate <-> ADP + Acetylphosphate in the cytosol. ATP:acetate phosphotransferase (EC 2.7.2.1, 2.7.2.15), encoded by 1598_._349_._peg_._1331 or 1598_._349_._peg_._477.
- Phosphate + Acetyl-CoA <-> CoA + Acetylphosphate in the cytosol. acetyl-CoA:phosphate acetyltransferase (EC 2.3.1.8), encoded by 1598_._349_._peg_._655.

Inositol phosphate metabolism
- H2O + Inositol 1-phosphate -> Phosphate + L-Inositol in the cytosol. 1D-myo-Inositol 1-phosphate phosphohydrolase (EC 3.1.3.25), encoded by 1598_._349_._peg_._397.
- H2O + Inositol 4-phosphate -> Phosphate + L-Inositol in the cytosol. 1D-myo-Inositol 4-phosphate phosphohydrolase (EC 3.1.3.25), encoded by 1598_._349_._peg_._397.

pyruvate fermentation to opines
- H2O + NAD + beta-Alanopine <-> NADH + Pyruvate + H+ + beta-Alanine in the cytosol. N-(D-1-carboxyethyl)-beta-alanine:NAD+ oxidoreductase (beta-alanine-forming) (EC 1.5.1.26), encoded by 1598_._349_._peg_._280.

L-proline biosynthesis II (from arginine)
- H2O + 2 H+ + Citrulline <-> CO2 + NH3 + Ornithine in the cytosol. L-Citrulline N5-carbamoyldihydrolase (EC 3.5.1.20), encoded by 1598_._349_._peg_._319.

Steroid biosynthesis
- S-Adenosyl-L-methionine + Cycloartenol <-> S-Adenosyl-homocysteine + H+ + 24-Methylenecycloartanol in the cytosol. rxn07312 (EC 2.1.1.41), encoded by 1598_._349_._peg_._281.
- S-Adenosyl-L-methionine + Zymosterol <-> S-Adenosyl-homocysteine + H+ + Fecosterol in the cytosol. S-Adenosyl-L-methionine:zymosterol C-methyltransferase (EC 2.1.1.41), encoded by 1598_._349_._peg_._281.

fructan biosynthesis
- 2 Sucrose <-> D-Glucose + 1F-beta-D-Fructosylsucrose in the cytosol. sucrose:sucrose 1'-beta-D-fructosyltransferase (EC 2.4.1.99), encoded by 1598_._349_._peg_._785.

glycerol degradation I
- Glycerol [cytosol] <-> Glycerol [extracellular]. glycerol transport in/out via diffusion reversible, encoded by 1598_._349_._peg_._1312.

citrate lyase activation
- ATP + Dephospho-CoA <-> Adenine + 2'-(5''-triphosphoribosyl)-3'-dephospho-CoA in the cytosol. ATP:3'-dephospho-CoA 5-triphosphoribosyltransferase (EC 2.4.2.52, 2.7.8.25), encoded by 1598_._349_._peg_._585.

Clavulanic acid biosynthesis
- L-Arginine + Glyceraldehyde3-phosphate <-> Phosphate + H+ + L-N2-(2-Carboxyethyl)arginine in the cytosol. rxn03762 (EC 2.5.1.66), encoded by 1598_._349_._peg_._571 or 1598_._349_._peg_._841.

Carbon fixation in photosynthetic organisms
- Sedoheptulose 1,7-bisphosphate <-> Glycerone-phosphate + D-Erythrose4-phosphate in the cytosol. Sedoheptulose 1,7-bisphosphate D-glyceraldehyde-3-phosphate-lyase (EC 4.1.2.-, 4.1.2.13), encoded by 1598_._349_._peg_._832.
- Phosphate + D-fructose-6-phosphate -> H2O + Acetylphosphate + D-Erythrose4-phosphate in the cytosol. D-fructose-6-phosphate D-erythrose-4-phosphate-lyase (adding phosphate; acetyl-phosphate-forming) (EC 4.1.2.22), encoded by 1598_._349_._peg_._1344.

Aminobenzoate degradation
- H2O + Benzamide -> NH3 + Benzoate in the cytosol. Acylamide aminohydrolase (EC 3.5.1.4), encoded by 1598_._349_._peg_._717.

acetyl-CoA fermentation to butanoate II
- NADP + 3-Hydroxybutanoyl-CoA <-> NADPH + 2 H+ + Acetoacetyl-CoA in the cytosol. (S)-3-Hydroxybutanoyl-CoA:NADP+ oxidoreductase (EC 1.1.1.157, 1.1.1.36), encoded by 1598_._349_._peg_._962.

Synthesis and degradation of ketone bodies
- H2O + Acetyl-CoA + Acetoacetyl-CoA -> CoA + H+ + HMG-CoA in the cytosol. acetyl-CoA:acetoacetyl-CoA C-acetyltransferase (thioester-hydrolysing, carboxymethyl-forming) (EC 2.3.3.10, 4.1.3.5), encoded by 1598_._349_._peg_._366.

1,3-propanediol biosynthesis (engineered)
- D-Glucose [extracellular] + H+ [extracellular] <-> D-Glucose [cytosol] + H+ [cytosol]. D-glucose transport in via proton symport, encoded by 1598_._349_._peg_._647.

Ether lipid metabolism
- CMP + 2 H+ + Plasmenylethanolamine <-> CDPethanolamine + 1-Alkenyl-2-acylglycerol in the cytosol. rxn07261 (EC 2.7.8.1), encoded by 1598_._349_._peg_._446.
- CDPethanolamine + 1-Alkyl-2-acylglycerol <-> CMP + 2 H+ + 1-Alkyl-2-acylglycerophosphoethanolamine in the cytosol. CDPethanolamine:1-alkyl-2-acylglycerol ethanolaminephosphotransferase (EC 2.7.8.1), encoded by 1598_._349_._peg_._446.

Lipoic acid metabolism
- ATP + Lipoate <-> PPi + Lipoyl-AMP in the cytosol. ATP:lipoate adenylyltransferase (EC 2.7.7.63), encoded by 1598_._349_._peg_._1353.

succinoglycan biosynthesis
- UDP-galactose + Undecaprenylphosphate <-> UMP + alpha-D-Galactosyl-diphosphoundecaprenol in the cytosol. UDP galactose:undecaprenyl-phosphate galactose phosphotransferase (EC 2.7.8.6), encoded by 1598_._349_._peg_._14 or 1598_._349_._peg_._1669.

Polycyclic aromatic hydrocarbon degradation
- H2O + NAD + 1-Hydroxy-2-naphthaldehyde <-> NADH + 2 H+ + 1-Hydroxy-2-naphthoate in the cytosol. rxn03921 (EC 1.2.1.-), encoded by 1598_._349_._peg_._416.
- H2O + NAD + o-Formylbenzoic acid <-> NADH + 2 H+ + Phthalate in the cytosol. 2-formylbenzoate:NAD+ oxidoreductase (EC 1.2.1.78), encoded by 1598_._349_._peg_._416.

Lysine degradation
- 2-Oxo-6-aminocaproate -> H2O + H+ + delta1-Piperideine-2-carboxylate in the cytosol. 6-Amino-2-oxohexanoate cyclation, no gene assigned.
- H2O + NADP + Lysopine <-> NADPH + Pyruvate + L-Lysine + H+ in the cytosol. N2-(D-1-carboxylethyl)-L-lysine:NADP+ oxidoreductase (L-lysine-forming) (EC 1.5.1.16), encoded by 1598_._349_._peg_._1047 or 1598_._349_._peg_._720.

Chloroalkane and chloroalkene degradation
- NAD + trans-3-Chloro-2-propene-1-ol <-> NADH + H+ + 3-Chloroallyl aldehyde in the cytosol. trans-3-Chloro-2-propene-1-ol:NAD+ oxidoreductase (EC 1.1.1.1), encoded by 1598_._349_._peg_._1446 or 1598_._349_._peg_._1521 or 1598_._349_._peg_._1559 or 1598_._349_._peg_._744.
- NAD + cis-3-Chloro-2-propene-1-ol <-> NADH + H+ + cis-3-Chloroallyl aldehyde in the cytosol. cis-3-Chloro-2-propene-1-ol:NAD+ oxidoreductase (EC 1.1.1.1), encoded by 1598_._349_._peg_._1446 or 1598_._349_._peg_._1521 or 1598_._349_._peg_._1559 or 1598_._349_._peg_._744.

Flavone and flavonol biosynthesis
- S-Adenosyl-L-methionine + Apigenin <-> S-Adenosyl-homocysteine + H+ + Acacetin in the cytosol. S-Adenosyl-L-methionine:5,7,4'-trihydroxyflavone 4'-O-methyltransferase (EC 2.1.1.75), encoded by 1598_._349_._peg_._935.

rubber biosynthesis
- Isopentenyldiphosphate + Farnesyldiphosphate -> PPi + H+ + trans,trans,cis-Geranylgeranyl diphosphate in the cytosol. Farnesyl diphosphate:Isopentenyl diphosphate farnesyl cistransferase (EC 2.5.1.-), encoded by 1598_._349_._peg_._354.

beta-Alanine metabolism
- beta-Alanyl-CoA <-> NH3 + Acrylyl-CoA in the cytosol. beta-alanyl-CoA ammonia-lyase (acryloyl-CoA-forming) (EC 4.3.1.6), encoded by 1598_._349_._peg_._317.
- L-Aspartate + H+ -> CO2 + beta-Alanine in the cytosol. L-aspartate 1-carboxy-lyase (beta-alanine-forming) (EC 4.1.1.11, 4.1.1.15), encoded by 1598_._349_._peg_._545.

Nitrogen metabolism
- H2O + NADP + Nitrite <-> NADPH + H+ + Nitrate in the cytosol. nitrite:NADP+ oxidoreductase (EC 1.7.1.2, 1.7.1.3), encoded by 1598_._349_._peg_._995.

Glyoxylate and dicarboxylate metabolism
- NAD + Glycine + Tetrahydrofolate <-> NADH + CO2 + NH3 + 5-10-Methylenetetrahydrofolate in the cytosol. glycine synthase (EC 1.4.4.2, 1.8.1.4, 2.1.2.10), encoded by 1598_._349_._peg_._921.
- H+ + Hydroxypyruvate <-> CO2 + Glycolaldehyde in the cytosol. hydroxypyruvate carboxy-lyase (glycolaldehyde-forming) (EC 4.1.1.40), encoded by 1598_._349_._peg_._1137.

sophoraflavanone G biosynthesis
- DMAPP + Leachianone G <-> PPi + H+ + Sophoraflavanone G in the cytosol. dimethylallyl-diphosphate:leachianone-G 2''-dimethylallyltransferase (EC 2.5.1.71), encoded by 1598_._349_._peg_._1839.

heterolactic fermentation
- NAD + 6-Phospho-D-gluconate <-> NADH + CO2 + D-Ribulose5-phosphate in the cytosol. rxn11040 (EC 1.1.1.343, 1.1.1.44), encoded by 1598_._349_._peg_._1298.

ATP biosynthesis
- ADP [cytosol] + Phosphate [cytosol] + 4 H+ [extracellular] <-> H2O [cytosol] + ATP [cytosol] + 3 H+ [cytosol]. F(1)-ATPase (EC 3.6.3.14, 7.1.2.2), encoded by 1598_._349_._peg_._574 and 1598_._349_._peg_._575 and 1598_._349_._peg_._576 and 1598_._349_._peg_._577.

D-Alanine metabolism
- L-Alanine <-> D-Alanine in the cytosol. alanine racemase (EC 5.1.1.1), encoded by 1598_._349_._peg_._817 or 1598_._349_._peg_._787.
- ATP + 2 D-Alanine -> ADP + Phosphate + H+ + Ala-Ala in the cytosol. D-AlanineD-Alanine ligase (ADP-forming) (EC 6.3.2.4), no gene assigned.

Lipopolysaccharide biosynthesis
- CTP + KDO -> PPi + H+ + CMP-KDO in the cytosol. CTP:3-deoxy-D-manno-octulosonate cytidylyltransferase (EC 2.7.7.38), encoded by 1598_._349_._peg_._353.

superpathway of methylglyoxal degradation
- D-Lactate + Ubiquinone-8 -> Pyruvate + Ubiquinol-8 in the cytosol. D-lactate dehydrogenase (EC 1.1.-.-, 1.1.2.4, 1.1.5.-), encoded by 1598_._349_._peg_._1026 or 1598_._349_._peg_._1409 or 1598_._349_._peg_._359.

aerobic respiration I (cytochrome c)
- NADH + H+ + Ubiquinone-8 -> NAD + Ubiquinol-8 in the cytosol. dihydronicotinamide adenine dinucleotide-coenzyme Q reductase (EC 1.6.5.2, 1.6.5.3, 1.6.5.9), encoded by 1598_._349_._peg_._529.

dibenzothiophene desulfurization
- H2O + 2'-Hydroxybiphenyl-2-sulfinate <-> Sulfite + 2-Biphenylol in the cytosol. 2'-hydroxybiphenyl-2-sulfinate sulfohydrolase (EC 3.13.1.3), encoded by 1598_._349_._peg_._983.

lactose degradation II
- H2O + 3-Ketolactose <-> beta-D-Glucose + 3-Keto-beta-D-galactose in the cytosol. 3-Ketolactose galactohydrolase (EC 3.2.1.23), encoded by 1598_._349_._peg_._1919.

Toluene degradation
- NAD + (Hydroxymethylphenyl)succinyl-CoA <-> NADH + H+ + Benzoylsuccinyl-CoA in the cytosol. (3S)-3-Hydroxyacyl-CoA:NAD+ oxidoreductase (EC 1.1.1.35), encoded by 1598_._349_._peg_._962.

Carotenoid biosynthesis
- Violaxanthin <-> Neoxanthin in the cytosol. violaxanthin-neoxanthin isomerase (epoxide-opening) (EC 5.3.99.9), encoded by 1598_._349_._peg_._778 or 1598_._349_._peg_._918.
- 9'-cis-Neoxanthin <-> 9-cis-Violaxanthin in the cytosol. violaxanthin-neoxanthin isomerase (epoxide-opening) (EC 5.3.99.9), encoded by 1598_._349_._peg_._778 or 1598_._349_._peg_._918.

Cyanoamino acid metabolism
- (Z)-Phenylacetaldehyde oxime <-> H2O + Benzyl cyanide in the cytosol. (Z)-phenylacetaldehyde-oxime hydro-lyase (EC 4.99.1.7), encoded by 1598_._349_._peg_._817.

Metabolism of xenobiotics by cytochrome P450
- NADH + H+ + Chloral hydrate <-> H2O + NAD + Trichloroethanol in the cytosol. Trichloroethanol:NAD+ oxidoreductase (EC 1.1.1.1), encoded by 1598_._349_._peg_._1446 or 1598_._349_._peg_._1521 or 1598_._349_._peg_._1559 or 1598_._349_._peg_._744.

Glycosphingolipid biosynthesis - ganglio series
- CMP-N-acetylneuraminate + GM3 <-> CMP + H+ + GD3 in the cytosol. CMP-N-acetylneuraminate:alpha-N-acetylneuraminyl-2,3-beta-D-galactoside alpha-2,8-N-acetylneuraminyltransferase (EC 2.4.99.8), encoded by 1598_._349_._peg_._1869.
- H2O + GM1 <-> Galactose + GM2 in the cytosol. D-Galactosyl-N-acetyl-D-galactosaminyl-(N-acetylneuraminyl)-D- galactosyl-D-glucosylceramide galactohydrolase (EC 3.2.1.23), encoded by 1598_._349_._peg_._1919.

L-methionine salvage from L-homocysteine
- Homocysteine + S-Methyl-L-methionine <-> 2 L-Methionine + H+ in the cytosol. S-methylmethionine homocysteine transmethylase (EC 2.1.1.10), encoded by 1598_._349_._peg_._47.

Zeatin biosynthesis
- ATP + DMAPP <-> PPi + H+ + Isopentenyl-ATP in the cytosol. 2-Isopentenyl-diphosphate:ATP delta2-isopentenyltransferase (EC 2.5.1.-, 2.5.1.112), encoded by 1598_._349_._peg_._1771.
- ADP + DMAPP <-> PPi + H+ + Isopentenyl-ADP in the cytosol. 2-Isopentenyl-diphosphate:ADP delta2-isopentenyltransferase (EC 2.5.1.-, 2.5.1.112), encoded by 1598_._349_._peg_._1771.

L-lysine biosynthesis V
- NADPH + H+ + N2-Acetyl-L-aminoadipyl-delta-phosphate -> NADP + Phosphate + N2-Acetyl-L-aminoadipate semialdehyde in the cytosol. rxn04658 (EC 1.2.1.-), encoded by 1598_._349_._peg_._416.

Drug metabolism - other enzymes
- PRPP + 5-FU <-> PPi + 5-Fluorouridine monophosphate in the cytosol. 5-fluorouridine monophosphate:diphosphate phospho-alpha-D-ribosyl-transferase (EC 2.4.2.10), encoded by 1598_._349_._peg_._923.
- H2O + H+ + 5'-Deoxy-5-fluorocytidine <-> NH3 + Doxifluridine in the cytosol. 5'-deoxy-5-fluorocytidine aminohydrolase (EC 3.5.4.5), encoded by 1598_._349_._peg_._1866.

Styrene degradation
- H2O + Acrylamide -> NH3 + Acrylate in the cytosol. AMID5 (EC 3.5.1.4), encoded by 1598_._349_._peg_._717.

C5-Branched dibasic acid metabolism
- CO2 + 2-Oxobutyrate <-> H+ + Methyloxaloacetate in the cytosol. methyloxaloacetate carboxy-lyase (2-oxobutanoate-forming) (EC 4.1.1.3), encoded by 1598_._349_._peg_._202.

Tyrosine metabolism
- NAD + 3,4-Dihydroxyphenylethyleneglycol <-> NADH + H+ + 3,4-Dihydroxymandelaldehyde in the cytosol. 3,4-Dihydroxyphenylethyleneglycol:NAD+ oxidoreductase (EC 1.1.1.1), encoded by 1598_._349_._peg_._1446 or 1598_._349_._peg_._1521 or 1598_._349_._peg_._1559 or 1598_._349_._peg_._744.

sedoheptulose bisphosphate bypass
- ATP + Sedoheptulose7-phosphate <-> ADP + H+ + Sedoheptulose 1,7-bisphosphate in the cytosol. ATP:Sedoheptulose 7-phosphate 1-phosphotransferase (EC 2.7.1.11), encoded by 1598_._349_._peg_._1557 or 1598_._349_._peg_._1758.

pentose phosphate pathway (oxidative branch) I
- NADP + D-glucose-6-phosphate <-> NADPH + H+ + 6-phospho-D-glucono-1-5-lactone in the cytosol. D-glucose-6-phosphate:NADP+ 1-oxidoreductase (EC 1.1.1.363, 1.1.1.49), encoded by 1598_._349_._peg_._1299.

Xylene degradation
- NAD + CoA + Propanal <-> NADH + H+ + Propionyl-CoA in the cytosol. propanal:NAD+ oxidoreductase (CoA-acylating) (EC 1.2.1.-, 1.2.1.87), encoded by 1598_._349_._peg_._1329.

2'-deoxymugineic acid phytosiderophore biosynthesis
- 3 S-Adenosyl-L-methionine <-> 4 H+ + 3 5-Methylthioadenosine + Nicotianamine in the cytosol. S-adenosyl-L-methionine:S-adenosyl-L-methionine 3-amino-3-carboxypropyltransferase (EC 2.5.1.43), encoded by 1598_._349_._peg_._1271.

superpathway of pentose and pentitol degradation
- D-Arabinonate <-> H2O + 2-Dehydro-3-deoxy-D-xylonate in the cytosol. D-Arabinonate hydro-lyase (EC 4.2.1.5), encoded by 1598_._349_._peg_._1489.

Valine, leucine and isoleucine biosynthesis
- H2O + NAD + L-Isoleucine -> NADH + NH3 + H+ + 3MOP in the cytosol. L-Isoleucine:NAD+ oxidoreductase(deaminating) (EC 1.4.1.9), no gene assigned.

poly(ribitol phosphate) wall teichoic acid biosynthesis I (B. subtilis)
- UDP-N-acetyl-D-mannosamine + Undecaprenyl diphospho N-acetyl-glucosamine -> UDP + N-Acetyl-beta-D-mannosaminyl-1,4-N-acetyl-D- glucosaminyldiphosphoundecaprenol in the cytosol. UDP-N-acetyl-D-mannosamine:N-acetyl-beta-D-glucosaminyldiphosphoundecaprenol beta-1,4-N-acetylmannosaminyltransferase (EC 2.4.1.187), no gene assigned.

enterobacterial common antigen biosynthesis
- UDP-N-acetylglucosamine + Undecaprenylphosphate -> UMP + Undecaprenyl diphospho N-acetyl-glucosamine in the cytosol. UDP-N-acetyl-D-glucosamine:undecaprenyl-phosphate N-acetyl-D-glucosamine phosphotransferase (EC 2.7.8.33), no gene assigned.

L-isoleucine degradation I
- NAD + CoA + 3MOP -> NADH + CO2 + 2-Methylbutyryl-CoA in the cytosol. (S)-3-methyl-2-oxopentanoate:NAD+ 2-oxidoreductase (CoA-methylbutanoylating) (EC 1.2.1.-, 1.2.1.25), no gene assigned.